D-Glucarate and D-Galactarate Degradation (SMP0393885, PW403930)

Organism: Escherichia coli O157:H7 str. Sakai
Category: Metabolite Pathway / Metabolic
Propagated by homology from SMP0000816

Summary
Galactarate is a naturally occurring dicarboxylic acid analog of D-galactose. E. coli can use both diacid sugars galactarate and D-glucarate as the sole source of carbon for growth. The initial step in the degradation of galactarate is its dehydration to 5-dehydro-4-deoxy-D-glucarate(2--) by galactarate dehydratase. Glucaric acid can also be dehydrated by a glucarate dehydratase resulting in water and 5-dehydro-4-deoxy-D-glucarate(2--). The 5-dehydro-4-deoxy-D-glucarate(2--) is then metabolized by a alpha-dehydro-beta-deoxy-D-glucarate aldolase resulting in pyruvic acid and a tartonate semialdehyde. Pyruvic acid interacts with coenzyme A through a NAD driven Pyruvate dehydrogenase complex resulting in a carbon dioxide, an NADH and an acetyl-CoA. The tartronate semialdehyde interacts with a hydrogen ion through a NADPH driven tartronate semialdehyde reductase resulting in a NADP and a glyceric acid. The glyceric acid is phosphorylated by an ATP-driven glycerate kinase 2 resulting in an ADP, a hydrogen ion and a 2-phosphoglyceric acid. The latter compound is dehydrated by an enolase resulting in the release of water and a phosphoenolpyruvic acid. The phosphoenolpyruvic acid interacts with a hydrogen ion through an ADP driven pyruvate kinase resulting in an ATP and a pyruvic acid. The pyruvic acid then interacts with water and an ATP through a phosphoenolpyruvate synthetase resulting in the release of a hydrogen ion, a phosphate, an AMP and a Phosphoenolpyruvic acid.

References
PMID 9278503, PMID 16738553, PMID 2407727, PMID 1705543, PMID 9205837, PMID 4942326, PMID 2513001, PMID 16516921, PMID 2674937, PMID 9023191, PMID 9097039, PMID 9097040